One subsystem of SRR9274784.asm1 (Gibbons-Lab/2021_microbiome_course_data), a genome-scale metabolic model of an organism or community that the file does not name: 3 reactions and 2 genes.
The model file names no subsystems; reactions are grouped by the subsystem or pathway that their identifiers have in BiGG, VMH, KEGG or MetaCyc, so a group may be only a fragment of its pathway.

reaction | equation | compartment | EC | gene rule | PMID
UDP-N-acetylglucosamine diphosphorylase | N-Acetyl-D-glucosamine 1-phosphate + UTP + H+ → Diphosphate + UDP-N-acetyl-D-glucosamine | cytosol | - | k141_664_10 | -
UDP-N-acetylglucosamine 1-carboxyvinyltransferase | Phosphoenolpyruvate + UDP-N-acetyl-D-glucosamine → Phosphate + UDP-N-acetyl-3-O-(1-carboxyvinyl)-D-glucosamine | cytosol | - | k141_174_26 | -
UDP-N-acetylglucosamine-N-acetylmuramyl-(pentapeptide)pyrophosphoryl-undecaprenol N-acetylglucosamine transferase | Undecaprenyl-diphospho-N-acetylmuramoyl-L-alanyl-gamma-D-glutamyl-L-lysyl-D-alanyl-D-alanine + UDP-N-acetyl-D-glucosamine ⇌ Undecaprenyl-diphospho-N-acetylmuramoyl-(N-acetylglucosamine)-L-alanyl-gamma-D-glutamyl-L-lysyl-D-alanyl-D-alanine + UDP + H+ | cytosol | - | - | -

Genes: k141_174_26, k141_664_10

Subsystem: Cell Wall/Membrane/Envelope Metabolism